# Metabolic pathways - Paenibacillus sp. IHB B 3084 (part 7 of 7)
KEGG pathway paih01100
Organism: Paenibacillus sp. IHB B 3084 (Prokaryotes > Bacteria > Bacilli > Paenibacillus)
Derived from the reference map by orthology, which does not show that the pathway is active here.

Further reactions:
  sn-Glycerol 3-phosphate <=> Glycerone phosphate. sn-Glycerol 3-phosphate + FAD <=> Glycerone phosphate + FADH2 (R00848, EC 1.1.5.3). Catalysed by glycerol-3-phosphate dehydrogenase: ASL14_13690.
  sn-Glycerol 3-phosphate <=> 1-Acyl-sn-glycerol 3-phosphate. Acyl phosphate + sn-Glycerol 3-phosphate <=> 1-Acyl-sn-glycerol 3-phosphate + Orthophosphate (R12241, EC 2.3.1.275). Catalysed by acyl phosphate:glycerol-3-phosphate acyltransferase: ASL14_23245.
  1,2-Diacyl-sn-glycerol <=> Phosphatidate. ATP + 1,2-Diacyl-sn-glycerol <=> ADP + Phosphatidate (R02240, EC 2.7.1.107). Catalysed by diacylglycerol kinase (ATP): ASL14_07665.
  1,2-Diacyl-sn-glycerol <=> 3-D-Glucosyl-1,2-diacylglycerol. UDP-glucose + 1,2-Diacyl-sn-glycerol <=> UDP + 3-D-Glucosyl-1,2-diacylglycerol (R02689, EC 2.4.1.315). Catalysed by processive 1,2-diacylglycerol beta-glucosyltransferase: ASL14_04185, ASL14_09015.
  3-D-Glucosyl-1,2-diacylglycerol <=> Diglucosyldiacylglycerol. 3-D-Glucosyl-1,2-diacylglycerol + UDP-glucose <=> Diglucosyldiacylglycerol + UDP (R04377, EC 2.4.1.315). Catalysed by processive 1,2-diacylglycerol beta-glucosyltransferase: ASL14_04185, ASL14_09015.
  Diglucosyldiacylglycerol <=> Glycerophosphoglycoglycerolipid. Phosphatidylglycerol + Diglucosyldiacylglycerol <=> 1,2-Diacyl-sn-glycerol + Glycerophosphoglycoglycerolipid (R05081, EC 2.7.8.20). Catalysed by lipoteichoic acid synthase: ASL14_02540.
  alpha-Kojibiosyldiacylglycerol <=> Glycerophosphoglycoglycerolipid. Phosphatidylglycerol + alpha-Kojibiosyldiacylglycerol <=> 1,2-Diacyl-sn-glycerol + Glycerophosphoglycoglycerolipid (R10849, EC 2.7.8.20). Catalysed by lipoteichoic acid synthase: ASL14_02540.
  N-Acetyl-D-glucosamine 6-phosphate <=> D-Glucosamine 6-phosphate. N-Acetyl-D-glucosamine 6-phosphate + H2O <=> D-Glucosamine 6-phosphate + Acetate (R02059, EC 3.5.1.25). Catalysed by N-acetylglucosamine-6-phosphate deacetylase: ASL14_17920.
  N-Acetyl-D-glucosamine 6-phosphate <=> N-Acetyl-D-mannosamine 6-phosphate (R02087, EC 5.1.3.9). Catalysed by N-acylglucosamine-6-phosphate 2-epimerase: ASL14_10105.
  3-(Methylthio)propanoate <=> 1,2-Dihydroxy-5-(methylthio)pent-1-en-3-one. 1,2-Dihydroxy-5-(methylthio)pent-1-en-3-one + Oxygen <=> 3-(Methylthio)propanoate + Formate + CO (R07363, EC 1.13.11.53). Catalysed by 1,2-dihydroxy-3-keto-5-methylthiopentene dioxygenase: ASL14_25680.
  Phytic acid <=> D-myo-Inositol 1,2,4,5,6-pentakisphosphate. Phytic acid + H2O <=> D-myo-Inositol 1,2,4,5,6-pentakisphosphate + Orthophosphate (R03371, EC 3.1.3.8). Catalysed by 3-phytase: ASL14_10770.
  Lactosylceramide <=> Globotriaosylceramide. H2O + Globotriaosylceramide <=> D-Galactose + Lactosylceramide (R05961, EC 3.2.1.22). Catalysed by alpha-galactosidase: ASL14_06720; alpha-galactosidase: ASL14_23965, ASL14_24610.
  Pectate <=> 4-(4-Deoxy-alpha-D-gluc-4-enuronosyl)-D-galacturonate. Pectate <=> 4-(4-Deoxy-alpha-D-gluc-4-enuronosyl)-D-galacturonate + Pectate (R02361, EC 4.2.2.2). Catalysed by pectate lyase: ASL14_10645, ASL14_19815; pectate lyase C: ASL14_07070.
  5-Dehydro-4-deoxy-D-glucuronate <=> (4S)-4,6-Dihydroxy-2,5-dioxohexanoate (R04383, EC 5.3.1.17). Catalysed by 4-deoxy-L-threo-5-hexosulose-uronate ketol-isomerase: ASL14_13635.
  4-Deoxy-L-threo-hex-4-enopyranuronate <=> 5-Dehydro-4-deoxy-D-glucuronate (R13196, EC 4.2.99.25). Catalysed by unsaturated pyranuronate lyase: ASL14_19895.
  CDP-diacylglycerol <=> Phosphatidylglycerophosphate. CDP-diacylglycerol + sn-Glycerol 3-phosphate <=> CMP + Phosphatidylglycerophosphate (R01801, EC 2.7.8.5). Catalysed by CDP-diacylglycerol---glycerol-3-phosphate 3-phosphatidyltransferase: ASL14_01040.
  Phosphatidylglycerophosphate <=> Phosphatidylglycerol. Phosphatidylglycerophosphate + H2O <=> Phosphatidylglycerol + Orthophosphate (R02029, EC 3.1.3.27). Catalysed by phosphatidylglycerophosphatase: ASL14_21085.
  Cardiolipin <=> Phosphatidylglycerol. 2 Phosphatidylglycerol <=> Cardiolipin + Glycerol (R07390, EC 2.7.8.-). Catalysed by cardiolipin synthase A/B: ASL14_05685, ASL14_14370, ASL14_14375.
  D-Glucose 6-phosphate <=> D-Glucose. ATP + D-Glucose <=> ADP + D-Glucose 6-phosphate (R00299, EC 2.7.1.2). Catalysed by glucokinase: ASL14_10095, ASL14_10975.
  D-Glucose 6-phosphate <=> D-Fructose 6-phosphate (R00771, EC 5.3.1.9). Catalysed by glucose-6-phosphate isomerase: ASL14_04855.
  Lactosylceramide <=> Glucosylceramide. Lactosylceramide + H2O <=> Glucosylceramide + D-Galactose (R03355, EC 3.2.1.23). Catalysed by beta-galactosidase: ASL14_08790, ASL14_10685, ASL14_13435.
  Glutathione disulfide <=> Glutathione. Hydrogen peroxide + 2 Glutathione <=> Glutathione disulfide + 2 H2O (R00274, EC 1.11.1.9). Catalysed by glutathione peroxidase: ASL14_05045, ASL14_12615, ASL14_14280, ASL14_23790.
  4-Hydroxy-2-oxoglutarate <=> Glyoxylate. 4-Hydroxy-2-oxoglutarate <=> Pyruvate + Glyoxylate (R00470, EC 4.1.3.42). Catalysed by 2-dehydro-3-deoxyphosphogluconate aldolase / (4S)-4-hydroxy-2-oxoglutarate aldolase: ASL14_13640.
  L-Asparagine <=> L-Aspartate. L-Asparagine + H2O <=> L-Aspartate + Ammonia (R00485, EC 3.5.1.1). Catalysed by L-asparaginase: ASL14_07925, ASL14_12815.
  ITP <=> IMP. ITP + H2O <=> IMP + Diphosphate (R00720, EC 3.6.1.66). Catalysed by XTP/dITP diphosphohydrolase: ASL14_18140.
  ITP <=> IDP. ATP + IDP <=> ADP + ITP (R00722, EC 2.7.4.6). Catalysed by nucleoside-diphosphate kinase: ASL14_23340.
  Ethanol <=> Acetaldehyde. Ethanol + NADP+ <=> Acetaldehyde + NADPH + H+ (R00746, EC 1.1.1.2). Catalysed by alcohol dehydrogenase (NADP+): ASL14_24190.
  Ethanol <=> Acetaldehyde. Ethanol + NAD+ <=> Acetaldehyde + NADH + H+ (R00754, EC 1.1.1.1). Catalysed by acetaldehyde dehydrogenase / alcohol dehydrogenase: ASL14_22685; alcohol dehydrogenase: ASL14_08210.
  D-Sorbitol <=> D-Fructose. D-Sorbitol + NAD+ <=> D-Fructose + NADH + H+ (R00875, EC 1.1.1.14). Catalysed by L-iditol 2-dehydrogenase: ASL14_23995.
  D-Ribose <=> D-Ribose 5-phosphate. ATP + D-Ribose <=> ADP + D-Ribose 5-phosphate (R01051, EC 2.7.1.15). Catalysed by ribokinase: ASL14_24990.
  ADP-ribose <=> D-Ribose 5-phosphate. ADP-ribose + H2O <=> AMP + D-Ribose 5-phosphate (R01054, EC 3.6.1.13, 3.6.1.-). Catalysed by ADP-ribose diphosphatase: ASL14_22955.
  Butanal <=> Butanoyl-CoA. Butanal + CoA + NAD+ <=> Butanoyl-CoA + NADH + H+ (R01172, EC 1.2.1.10). Catalysed by acetaldehyde dehydrogenase / alcohol dehydrogenase: ASL14_22685.
  O-Acetyl-L-homoserine <=> L-Homocysteine. O-Acetyl-L-homoserine + Hydrogen sulfide <=> L-Homocysteine + Acetate (R01287, EC 2.5.1.49). Catalysed by O-acetylhomoserine (thiol)-lyase: ASL14_09270.
  2-Oxosuccinamate <=> Oxaloacetate. 2-Oxosuccinamate + H2O <=> Oxaloacetate + Ammonia (R00348, EC 3.5.1.3). Catalysed by omega-amidase: ASL14_23640.
  Acyl-[acyl-carrier protein] <=> trans-2,3-Dehydroacyl-[acyl-carrier protein]. Acyl-[acyl-carrier protein] + NADP+ <=> trans-2,3-Dehydroacyl-[acyl-carrier protein] + NADPH + H+ (R01404, EC 1.3.1.10). Catalysed by enoyl-[acyl-carrier protein] reductase I: ASL14_11510.
  5-Methylcytosine <=> Thymine. 5-Methylcytosine + H2O <=> Thymine + Ammonia (R01411, EC 3.5.4.1). Catalysed by cytosine/creatinine deaminase: ASL14_24270.
  1,4-beta-D-Xylan <=> D-Xylose. D-Xylose + 1,4-beta-D-Xylan <=> 1,4-beta-D-Xylan + H2O (R01433, EC 3.2.1.37). Catalysed by xylan 1,4-beta-xylosidase: ASL14_21865; xylan 1,4-beta-xylosidase: ASL14_13250.
  D-Xylose <=> D-Xylulose (R01432, EC 5.3.1.5). Catalysed by xylose isomerase: ASL14_16630.
  Cob(I)alamin <=> Cobamide coenzyme. ATP + Cob(I)alamin <=> Triphosphate + Cobamide coenzyme (R01492, EC 2.5.1.17). Catalysed by cob(I)alamin adenosyltransferase: ASL14_03990.
  Deoxycytidine <=> dCMP. dCMP + H2O <=> Deoxycytidine + Orthophosphate (R01664, EC 3.1.3.5, 3.1.3.-). Catalysed by pyrimidine 5'-nucleotidase: ASL14_04400; 5'-nucleotidase / UDP-sugar diphosphatase: ASL14_06060.
  Deoxycytidine <=> dCMP. ATP + Deoxycytidine <=> ADP + dCMP (R01666, EC 2.7.1.74). Catalysed by deoxyadenosine/deoxycytidine kinase: ASL14_07135.
  Butanoic acid <=> Butanoyl-CoA. Butanoyl-CoA + Acetate <=> Butanoic acid + Acetyl-CoA (R01179, EC 2.8.3.8). Catalysed by acetate CoA/acetoacetate CoA-transferase alpha subunit: ASL14_05610; acetate CoA/acetoacetate CoA-transferase beta subunit: ASL14_05615.
  (R)-S-Lactoylglutathione <=> (R)-Lactate. (R)-S-Lactoylglutathione + H2O <=> Glutathione + (R)-Lactate (R01736, EC 3.1.2.6). Catalysed by hydroxyacylglutathione hydrolase: ASL14_16875.
  O-Acetyl-L-homoserine <=> L-Homoserine. Acetyl-CoA + L-Homoserine <=> CoA + O-Acetyl-L-homoserine (R01776, EC 2.3.1.31). Catalysed by homoserine O-acetyltransferase/O-succinyltransferase: ASL14_12230.
  O-Acetyl-L-homoserine <=> L-Homocysteine. O-Acetyl-L-homoserine + Thiosulfate + Thioredoxin + H+ <=> L-Homocysteine + Sulfite + Thioredoxin disulfide + Acetate (R02026). Catalysed by cystathionine gamma-synthase: ASL14_03950; O-acetylhomoserine (thiol)-lyase: ASL14_09270.
  Imidazole-4-acetaldehyde <=> Imidazole-4-acetate. Imidazole-4-acetaldehyde + NAD+ + H2O <=> Imidazole-4-acetate + NADH + H+ (R04065, EC 1.2.1.3). Catalysed by aldehyde dehydrogenase (NAD+): ASL14_11500.
  D-Mannitol 1-phosphate <=> D-Fructose 6-phosphate. D-Mannitol 1-phosphate + NAD+ <=> D-Fructose 6-phosphate + NADH + H+ (R00758, EC 1.1.1.17). Catalysed by mannitol-1-phosphate 5-dehydrogenase: ASL14_19540.
  (S)-Lactaldehyde <=> Methylglyoxal. (S)-Lactaldehyde + NADP+ <=> Methylglyoxal + NADPH + H+ (R02260, EC 1.1.1.283). Catalysed by methylglyoxal/glyoxal reductase: ASL14_07815, ASL14_10440.
  (S)-Lactaldehyde <=> Methylglyoxal. (S)-Lactaldehyde + NAD+ <=> Methylglyoxal + NADH + H+ (R10715, EC 1.1.1.6). Catalysed by glycerol dehydrogenase: ASL14_21930, ASL14_25140.
  Nicotinamide-beta-riboside <=> Nicotinamide. Nicotinamide-beta-riboside + Orthophosphate <=> Nicotinamide + alpha-D-Ribose 1-phosphate (R02294, EC 2.4.2.1). Catalysed by purine-nucleoside phosphorylase: ASL14_22985; purine-nucleoside phosphorylase: ASL14_16185.
  Nicotinamide-beta-riboside <=> Nicotinamide D-ribonucleotide. Nicotinamide D-ribonucleotide + H2O <=> Nicotinamide-beta-riboside + Orthophosphate (R02323, EC 3.1.3.5). Catalysed by 5'-nucleotidase / UDP-sugar diphosphatase: ASL14_06060.
  Nicotinamide D-ribonucleotide <=> NAD+. NAD+ + H2O <=> AMP + Nicotinamide D-ribonucleotide (R00103, EC 3.6.1.22). Catalysed by NAD+ diphosphatase: ASL14_09140.
  Nicotinamide D-ribonucleotide <=> NAD+. ATP + Nicotinamide D-ribonucleotide <=> Diphosphate + NAD+ (R00137, EC 2.7.7.18). Catalysed by nicotinate-nucleotide adenylyltransferase: nadD.
  L-Rhamnose <=> L-Rhamnulose (R02437, EC 5.3.1.14). Catalysed by L-rhamnose isomerase: ASL14_12730; L-rhamnose isomerase / sugar isomerase: ASL14_24900.
  L-Rhamnulose <=> L-Rhamnulose 1-phosphate. ATP + L-Rhamnulose <=> ADP + L-Rhamnulose 1-phosphate (R03014, EC 2.7.1.5). Catalysed by rhamnulokinase: ASL14_12735, ASL14_24895.
  L-Rhamnulose 1-phosphate <=> Glycerone phosphate. L-Rhamnulose 1-phosphate <=> Glycerone phosphate + (S)-Lactaldehyde (R02263, EC 4.1.2.19). Catalysed by rhamnulose-1-phosphate aldolase: ASL14_12725.
  Deoxycytidine <=> Deoxyuridine. Deoxycytidine + H2O <=> Deoxyuridine + Ammonia (R02485, EC 3.5.4.5). Catalysed by cytidine deaminase: ASL14_16170.
  Deoxyuridine <=> dUMP. ATP + Deoxyuridine <=> ADP + dUMP (R02099, EC 2.7.1.21). Catalysed by thymidine kinase: ASL14_22915.
  Deoxyuridine <=> dUMP. dUMP + H2O <=> Deoxyuridine + Orthophosphate (R02102, EC 3.1.3.5, 3.1.3.-). Catalysed by pyrimidine 5'-nucleotidase: ASL14_04400; 5'-nucleotidase / UDP-sugar diphosphatase: ASL14_06060.
  Deoxyuridine <=> Uracil. Deoxyuridine + Orthophosphate <=> Uracil + 2-Deoxy-D-ribose 1-phosphate (R02484, EC 2.4.2.2, 2.4.2.1). Catalysed by pyrimidine-nucleoside phosphorylase: deoA; purine-nucleoside phosphorylase: ASL14_22985; purine-nucleoside phosphorylase: ASL14_16185.
  (R)-S-Lactoylglutathione <=> Methylglyoxal. (R)-S-Lactoylglutathione <=> Glutathione + Methylglyoxal (R02530, EC 4.4.1.5). Catalysed by lactoylglutathione lyase: ASL14_24505.
  Mannitol <=> D-Mannitol 1-phosphate. Protein N(pi)-phospho-L-histidine + Mannitol <=> Protein histidine + D-Mannitol 1-phosphate (R02704, EC 2.7.1.197). Catalysed by mannitol PTS system EIICBA or EIICB component: ASL14_19525.
  beta-D-Fructose 6-phosphate <=> alpha-D-Glucose 6-phosphate. alpha-D-Glucose 6-phosphate <=> beta-D-Fructose 6-phosphate (R02740, EC 5.3.1.9). Catalysed by glucose-6-phosphate isomerase: ASL14_04855.
  2-Deoxy-D-ribose 1-phosphate <=> 2-Deoxy-D-ribose 5-phosphate (R02749, EC 5.4.2.7). Catalysed by phosphopentomutase: ASL14_16180.
  2-Deoxy-D-ribose 5-phosphate <=> D-Glyceraldehyde 3-phosphate. 2-Deoxy-D-ribose 5-phosphate <=> D-Glyceraldehyde 3-phosphate + Acetaldehyde (R01066, EC 4.1.2.4). Catalysed by deoxyribose-phosphate aldolase: ASL14_16165.
  2-Deoxy-D-ribose 5-phosphate <=> Deoxyribose. 2-Deoxy-D-ribose 5-phosphate + ADP <=> Deoxyribose + ATP (R02750, EC 2.7.1.15). Catalysed by ribokinase: ASL14_24990.
  3-Oxoacyl-[acyl-carrier protein] <=> (3R)-3-Hydroxyacyl-[acyl-carrier protein]. (3R)-3-Hydroxyacyl-[acyl-carrier protein] + NADP+ <=> 3-Oxoacyl-[acyl-carrier protein] + NADPH + H+ (R02767, EC 1.1.1.100). Catalysed by 3-oxoacyl-[acyl-carrier protein] reductase: ASL14_01585, ASL14_12605, ASL14_12655, fabG.
  (3R)-3-Hydroxyacyl-[acyl-carrier protein] <=> trans-2,3-Dehydroacyl-[acyl-carrier protein]. (3R)-3-Hydroxyacyl-[acyl-carrier protein] <=> trans-2,3-Dehydroacyl-[acyl-carrier protein] + H2O (R10208, EC 4.2.1.59). Catalysed by 3-hydroxyacyl-[acyl-carrier-protein] dehydratase: ASL14_11485, ASL14_14590.
  UDP-N-acetylmuramoyl-L-alanine <=> UDP-N-acetylmuramoyl-L-alanyl-D-glutamate. ATP + UDP-N-acetylmuramoyl-L-alanine + D-Glutamate <=> ADP + Orthophosphate + UDP-N-acetylmuramoyl-L-alanyl-D-glutamate (R02783, EC 6.3.2.9). Catalysed by UDP-N-acetylmuramoylalanine--D-glutamate ligase: murD (ASL14_21650).
  MurAc(oyl-L-Ala-D-gamma-Glu-L-Lys-D-Ala-D-Ala)-diphospho-undecaprenol <=> Undecaprenyl-diphospho-N-acetylmuramoyl-(N-acetylglucosamine)-L-alanyl-gamma-D-glutamyl-L-lysyl-D-alanyl-D-alanine. MurAc(oyl-L-Ala-D-gamma-Glu-L-Lys-D-Ala-D-Ala)-diphospho-undecaprenol + UDP-N-acetyl-alpha-D-glucosamine <=> Undecaprenyl-diphospho-N-acetylmuramoyl-(N-acetylglucosamine)-L-alanyl-gamma-D-glutamyl-L-lysyl-D-alanyl-D-alanine + UDP (R05662, EC 2.4.1.227). Catalysed by UDP-N-acetylglucosamine--N-acetylmuramyl-(pentapeptide) pyrophosphoryl-undecaprenol N-acetylglucosamine transferase: ASL14_21660.
  XTP <=> Xanthosine 5'-phosphate. XTP + H2O <=> Xanthosine 5'-phosphate + Diphosphate (R02720, EC 3.6.1.66). Catalysed by XTP/dITP diphosphohydrolase: ASL14_18140.
  Pantetheine <=> Pantetheine 4'-phosphate. ATP + Pantetheine <=> ADP + Pantetheine 4'-phosphate (R02971, EC 2.7.1.33). Catalysed by type III pantothenate kinase: ASL14_11585.
  3-Mercaptolactate <=> Mercaptopyruvate. 3-Mercaptolactate + NAD+ <=> Mercaptopyruvate + NADH + H+ (R03104, EC 1.1.1.27). Catalysed by L-lactate dehydrogenase: ldh, ASL14_25085.
  UDP-N-acetylmuramoyl-L-alanine <=> UDP-N-acetylmuramate. ATP + UDP-N-acetylmuramate + L-Alanine <=> ADP + Orthophosphate + UDP-N-acetylmuramoyl-L-alanine (R03193, EC 6.3.2.8). Catalysed by UDP-N-acetylmuramate--alanine ligase: murC (ASL14_18450).
  O-Acetyl-L-homoserine <=> L-Cystathionine. O-Acetyl-L-homoserine + L-Cysteine <=> L-Cystathionine + Acetate (R03217, EC 2.5.1.48). Catalysed by cystathionine gamma-synthase: ASL14_03950.
  4-Trimethylammoniobutanal <=> 4-Trimethylammoniobutanoate. 4-Trimethylammoniobutanal + NAD+ + H2O <=> 4-Trimethylammoniobutanoate + NADH + H+ (R03283, EC 1.2.1.3). Catalysed by aldehyde dehydrogenase (NAD+): ASL14_11500.
  2-Carboxy-2,5-dihydro-5-oxofuran-2-acetate <=> 2-Oxo-2,3-dihydrofuran-5-acetate. 2-Carboxy-2,5-dihydro-5-oxofuran-2-acetate <=> 2-Oxo-2,3-dihydrofuran-5-acetate + CO2 (R03470, EC 4.1.1.44). Catalysed by 4-carboxymuconolactone decarboxylase: ASL14_02840, ASL14_24435.
  2',3'-Cyclic AMP <=> 3'-AMP. 2',3'-Cyclic AMP + H2O <=> 3'-AMP (R03537, EC 3.1.4.16). Catalysed by 2',3'-cyclic-nucleotide 2'-phosphodiesterase / 3'-nucleotidase: ASL14_09690, cpdB (ASL14_16245); 2',3'-cyclic-nucleotide 2'-phosphodiesterase: ASL14_01015.
  3'-AMP <=> Adenosine. 3'-AMP + H2O <=> Adenosine + Orthophosphate (R01562, EC 3.1.3.6). Catalysed by 2',3'-cyclic-nucleotide 2'-phosphodiesterase / 3'-nucleotidase: ASL14_09690, cpdB.
  2',3'-Cyclic UMP <=> 3'-UMP. 2',3'-Cyclic UMP + H2O <=> 3'-UMP (R03538, EC 3.1.4.16). Catalysed by 2',3'-cyclic-nucleotide 2'-phosphodiesterase / 3'-nucleotidase: ASL14_09690, cpdB; 2',3'-cyclic-nucleotide 2'-phosphodiesterase: ASL14_01015.
  3'-UMP <=> Uridine. 3'-UMP + H2O <=> Uridine + Orthophosphate (R01877, EC 3.1.3.6). Catalysed by 2',3'-cyclic-nucleotide 2'-phosphodiesterase / 3'-nucleotidase: ASL14_09690, cpdB.
  Carbamate <=> Carbamoyl phosphate. ATP + Carbamate <=> ADP + Carbamoyl phosphate (R01395, EC 6.3.5.5). Catalysed by carbamoyl-phosphate synthase large subunit: ASL14_21785; carbamoyl-phosphate synthase small subunit: ASL14_21780.
  D-Allose 6-phosphate <=> D-Allulose 6-phosphate (R09030, EC 5.3.1.6). Catalysed by ribose 5-phosphate isomerase B: ASL14_08750.
  L-Selenocysteine <=> L-Alanine + Hydrogen selenide. L-Selenocysteine + Reduced acceptor <=> Hydrogen selenide + L-Alanine + Acceptor (R03599, EC 4.4.1.16). Catalysed by cysteine desulfurase / selenocysteine lyase: ASL14_03305.
  Glutaminyl-tRNA <=> L-Glutamine. ATP + L-Glutamine + tRNA(Gln) <=> AMP + Diphosphate + Glutaminyl-tRNA (R03652, EC 6.1.1.18). Catalysed by glutaminyl-tRNA synthetase: ASL14_14320.
  Phylloquinone <=> Phylloquinol. Phylloquinone + NADH + H+ <=> Phylloquinol + NAD+ (R03816, EC 1.6.5.2). Catalysed by NAD(P)H dehydrogenase (quinone): ASL14_01700, ASL14_19855; NAD(P)H dehydrogenase (quinone): ASL14_16585; NAD(P)H dehydrogenase (quinone): ASL14_12330, ASL14_12450, ASL14_20220.
  Glutaminyl-tRNA <=> L-Glutamyl-tRNA(Gln). Glutaminyl-tRNA + L-Glutamate + Orthophosphate + ADP <=> L-Glutamyl-tRNA(Gln) + L-Glutamine + ATP + H2O (R03905, EC 6.3.5.7). Catalysed by aspartyl-tRNA(Asn)/glutamyl-tRNA(Gln) amidotransferase subunit A: gatA (ASL14_16895); aspartyl-tRNA(Asn)/glutamyl-tRNA(Gln) amidotransferase subunit B: ASL14_16900; aspartyl-tRNA(Asn)/glutamyl-tRNA(Gln) amidotransferase subunit C: ASL14_16890.
  L-Glutamyl-tRNA(Gln) <=> L-Glutamate. ATP + L-Glutamate + tRNA(Gln) <=> AMP + Diphosphate + L-Glutamyl-tRNA(Gln) (R03651, EC 6.1.1.24). Catalysed by nondiscriminating glutamyl-tRNA synthetase: ASL14_15280.
  2',3'-Cyclic CMP <=> 3'-CMP. 2',3'-Cyclic CMP + H2O <=> 3'-CMP (R03929, EC 3.1.4.16). Catalysed by 2',3'-cyclic-nucleotide 2'-phosphodiesterase / 3'-nucleotidase: ASL14_09690, cpdB; 2',3'-cyclic-nucleotide 2'-phosphodiesterase: ASL14_01015.
  3'-CMP <=> Cytidine. 3'-CMP + H2O <=> Cytidine + Orthophosphate (R02370, EC 3.1.3.6). Catalysed by 2',3'-cyclic-nucleotide 2'-phosphodiesterase / 3'-nucleotidase: ASL14_09690, cpdB.
  2-Aminoethylphosphonate <=> Phosphonoacetaldehyde. 2-Aminoethylphosphonate + Pyruvate <=> Phosphonoacetaldehyde + L-Alanine (R04152, EC 2.6.1.37). Catalysed by 2-aminoethylphosphonate-pyruvate transaminase: ASL14_05450, ASL14_12575.
  alpha-D-Galactosyl-(1->4)-beta-D-galactosyl-(1->4)-beta-D-glucosyl-(1<->1)-ceramide <=> Lactosylceramide. alpha-D-Galactosyl-(1->4)-beta-D-galactosyl-(1->4)-beta-D-glucosyl-(1<->1)-ceramide + H2O <=> D-Galactose + Lactosylceramide (R03618, EC 3.2.1.22). Catalysed by alpha-galactosidase: ASL14_06720; alpha-galactosidase: ASL14_23965, ASL14_24610.
  Phenylpropanoate <=> trans-Cinnamate. Phenylpropanoate + NAD+ <=> trans-Cinnamate + NADH + H+ (R02252, EC 1.3.1.31). Catalysed by 2-enoate reductase: ASL14_08350.
  Phenylpropanoate <=> cis-3-(Carboxy-ethyl)-3,5-cyclo-hexadiene-1,2-diol. Phenylpropanoate + Oxygen + NADH + H+ <=> cis-3-(Carboxy-ethyl)-3,5-cyclo-hexadiene-1,2-diol + NAD+ (R06782, EC 1.14.12.19). Catalysed by 3-phenylpropionate/trans-cinnamate dioxygenase ferredoxin reductase component: ASL14_13345.
  5-Hydroxyindoleacetaldehyde <=> 5-Hydroxyindoleacetate. 5-Hydroxyindoleacetaldehyde + NAD+ + H2O <=> 5-Hydroxyindoleacetate + H+ + NADH (R04903, EC 1.2.1.3). Catalysed by aldehyde dehydrogenase (NAD+): ASL14_11500.
  L-Selenocysteine <=> L-Selenocystathionine. O-Phosphorylhomoserine + L-Selenocysteine <=> L-Selenocystathionine + Orthophosphate (R04944, EC 2.5.1.48). Catalysed by cystathionine gamma-synthase: ASL14_03950.
  L-Selenocystathionine <=> Selenohomocysteine. L-Selenocystathionine + H2O <=> Selenohomocysteine + Ammonia + Pyruvate (R04941, EC 4.4.1.13). Catalysed by cysteine-S-conjugate beta-lyase: ASL14_03945.
  Selenohomocysteine <=> L-Selenomethionine. Selenohomocysteine + 5-Methyltetrahydropteroyltri-L-glutamate <=> L-Selenomethionine + Tetrahydropteroyltri-L-glutamate (R09365, EC 2.1.1.13, 2.1.1.14). Catalysed by 5-methyltetrahydropteroyltriglutamate--homocysteine methyltransferase: ASL14_13875; methionine synthase / methylenetetrahydrofolate reductase (NADH): ASL14_22440.
  L-Selenocysteine <=> L-Selenocystathionine. O-Succinyl-L-homoserine + L-Selenocysteine <=> L-Selenocystathionine + Succinate (R04946, EC 2.5.1.48). Catalysed by cystathionine gamma-synthase: ASL14_03950.
  2',3'-Cyclic GMP <=> Guanosine 3'-phosphate. 2',3'-Cyclic GMP + H2O <=> Guanosine 3'-phosphate (R05135, EC 3.1.4.16). Catalysed by 2',3'-cyclic-nucleotide 2'-phosphodiesterase / 3'-nucleotidase: ASL14_09690, cpdB; 2',3'-cyclic-nucleotide 2'-phosphodiesterase: ASL14_01015.
  Guanosine 3'-phosphate <=> Guanosine. Guanosine 3'-phosphate + H2O <=> Guanosine + Orthophosphate (R02148, EC 3.1.3.6). Catalysed by 2',3'-cyclic-nucleotide 2'-phosphodiesterase / 3'-nucleotidase: ASL14_09690, cpdB.
  trans-3-Chloroacrylic acid <=> trans-3-Chloroallyl aldehyde. trans-3-Chloroallyl aldehyde + H2O <=> trans-3-Chloroacrylic acid + 2 H+ (R05237, EC 1.2.1.3). Catalysed by aldehyde dehydrogenase (NAD+): ASL14_11500.
  trans-3-Chloroallyl aldehyde <=> trans-3-Chloro-2-propene-1-ol. trans-3-Chloro-2-propene-1-ol + NAD+ <=> trans-3-Chloroallyl aldehyde + NADH + H+ (R05233, EC 1.1.1.1). Catalysed by acetaldehyde dehydrogenase / alcohol dehydrogenase: ASL14_22685; alcohol dehydrogenase: ASL14_08210.
  cis-3-Chloroacrylic acid <=> cis-3-Chloroallyl aldehyde. cis-3-Chloroallyl aldehyde + H2O <=> cis-3-Chloroacrylic acid + 2 H+ (R05238, EC 1.2.1.3). Catalysed by aldehyde dehydrogenase (NAD+): ASL14_11500.
  cis-3-Chloroallyl aldehyde <=> cis-3-Chloro-2-propene-1-ol. cis-3-Chloro-2-propene-1-ol + NAD+ <=> cis-3-Chloroallyl aldehyde + NADH + H+ (R05234, EC 1.1.1.1). Catalysed by acetaldehyde dehydrogenase / alcohol dehydrogenase: ASL14_22685; alcohol dehydrogenase: ASL14_08210.
  Chloroacetic acid <=> Chloroacetaldehyde. Chloroacetaldehyde + NAD+ + H2O <=> Chloroacetic acid + NADH + H+ (R05286, EC 1.2.1.3). Catalysed by aldehyde dehydrogenase (NAD+): ASL14_11500.
  4-Chlorocatechol <=> 5-Chloro-2-hydroxymuconic semialdehyde. 4-Chlorocatechol + Oxygen <=> 5-Chloro-2-hydroxymuconic semialdehyde (R05406, EC 1.13.11.2). Catalysed by catechol 2,3-dioxygenase: ASL14_25205.
  L-Allothreonine <=> Glycine. L-Allothreonine <=> Glycine + Acetaldehyde (R06171, EC 4.1.2.48). Catalysed by threonine aldolase: ASL14_16025.
  (R)-Lipoate <=> Lipoyl-AMP. ATP + (R)-Lipoate <=> Diphosphate + Lipoyl-AMP (R07770, EC 6.3.1.20). Catalysed by lipoate---protein ligase: ASL14_04810.
  1D-chiro-Inositol <=> 1-Keto-D-chiro-inositol. 1D-chiro-Inositol + NAD+ <=> 1-Keto-D-chiro-inositol + NADH + H+ (R09951, EC 1.1.1.369). Catalysed by myo-inositol 2-dehydrogenase / D-chiro-inositol 1-dehydrogenase: ASL14_05160.
  1-Keto-D-chiro-inositol <=> 2,4,6/3,5-Pentahydroxycyclohexanone (R09952, EC 5.3.99.11). Catalysed by 2-keto-myo-inositol isomerase: ASL14_05150.
  scyllo-Inositol <=> 2,4,6/3,5-Pentahydroxycyclohexanone. scyllo-Inositol + NADP+ <=> 2,4,6/3,5-Pentahydroxycyclohexanone + NADPH + H+ (R09954, EC 1.1.1.-). Catalysed by scyllo-inositol 2-dehydrogenase (NADP+): ASL14_07130, ASL14_24445.
  Linamarin <=> Acetone cyanohydrin. Linamarin + H2O <=> Acetone cyanohydrin + beta-D-Glucose (R10040, EC 3.2.1.21). Catalysed by beta-glucosidase: ASL14_06965, ASL14_10260, ASL14_13900; beta-glucosidase: ASL14_16430.
  Maltose 6'-phosphate <=> Maltose. Maltose 6'-phosphate + H2O <=> Maltose + Orthophosphate (R10486, EC 3.1.3.90). Catalysed by maltose 6'-phosphate phosphatase: ASL14_10590.
  Propane-1,2-diol <=> Hydroxyacetone. Propane-1,2-diol + NAD+ <=> Hydroxyacetone + NADH + H+ (R10717, EC 1.1.1.6). Catalysed by glycerol dehydrogenase: ASL14_21930, ASL14_25140.
  (S)-2-Aminobutanoate <=> 2-Oxobutanoate. (S)-2-Aminobutanoate + 2-Oxoglutarate <=> 2-Oxobutanoate + L-Glutamate (R10991, EC 2.6.1.42). Catalysed by branched-chain amino acid aminotransferase: ASL14_18560.
  (R)-Lipoate <=> Enzyme N6-(lipoyl)lysine. ATP + (R)-Lipoate + [Lipoyl-carrier protein]-L-lysine <=> Protein N6-(lipoyl)lysine + AMP + Diphosphate (R11143, EC 6.3.1.20). Catalysed by lipoate---protein ligase: ASL14_04810.
  Isomaltose <=> D-Glucose. Isomaltose + H2O <=> alpha-D-Glucose + D-Glucose (R01718, EC 3.2.1.10). Catalysed by oligo-1,6-glucosidase: ASL14_09660.
  Oxamate <=> Oxalate. Oxamate + H2O <=> Oxalate + Ammonia (R11617, EC 3.5.1.126). Catalysed by oxamate amidohydrolase: ASL14_24265.
  (R)-Lipoate <=> Lipoylprotein. ATP + (R)-Lipoate + Glycine cleavage system H <=> Lipoylprotein + AMP + Diphosphate (R12433, EC 6.3.1.20). Catalysed by lipoate---protein ligase: ASL14_04810.
  Dihydrolipoate <=> Dihydrolipoyl-AMP. ATP + Dihydrolipoate <=> Dihydrolipoyl-AMP + Diphosphate (R12434). Catalysed by lipoate---protein ligase: ASL14_04810.
  Daidzin <=> Daidzein. Daidzin + H2O <=> Daidzein + beta-D-Glucose (R13051, EC 3.2.1.21). Catalysed by beta-glucosidase: ASL14_06965, ASL14_10260, ASL14_13900; beta-glucosidase: ASL14_16430.
  Acyl-[acyl-carrier protein] + Malonyl-[acyl-carrier protein] <=> 3-Oxoacyl-[acyl-carrier protein] + CO2 + Acyl-carrier protein (R02768, EC 2.3.1.179). Catalysed by 3-oxoacyl-[acyl-carrier-protein] synthase II: ASL14_01575, ASL14_02185, ASL14_11490.

Other genes on the map:
  ASL14_14535: ATP synthase subunit beta [K02112; EC 7.1.2.2, 7.2.2.1]
  ASL14_14520: ATP synthase F0F1 subunit delta [K02113]
  ASL14_14540: ATP synthase F1 subunit epsilon [K02114]
  ASL14_14530: ATP F0F1 synthase subunit gamma [K02115]
  ASL14_16450: cytochrome o ubiquinol oxidase subunit III [K02299]
  ASL14_16455: cytochrome o ubiquinol oxidase subunit IV [K02300]
  ASL14_17925: glucosamine-6-phosphate deaminase [K02564; EC 3.5.99.6]
  ASL14_22555: carboxypeptidase [K03693]
  ASL14_13470: pyridine nucleotide-disulfide oxidoreductase [K03885; EC 1.6.5.9]
  ASL14_17475: NADH dehydrogenase [K03885; EC 1.6.5.9]
  ASL14_11450: peptidase M15 [K07258; EC 3.4.16.4]
  ASL14_23150: peptidase M15 [K07258; EC 3.4.16.4]
  ASL14_09160: peptidase M15 [K07260; EC 3.4.17.14]
  ASL14_11315: carboxypeptidase [K21464; EC 2.4.99.28, 3.4.16.4]
  ASL14_17270: cell division protein FtsI [K21465]

Modules complete in this genome:
  Valine/isoleucine biosynthesis, pyruvate => valine / 2-oxobutanoate => isoleucine (M00019)
  Serine biosynthesis, glycerate-3P => serine (M00020)
  Cysteine biosynthesis, serine => cysteine (M00021)
  Shikimate pathway, phosphoenolpyruvate + erythrose-4P => chorismate (M00022)
  Tetrahydrofolate biosynthesis, GTP => THF (M00126)
  C10-C20 isoprenoid biosynthesis, bacteria (M00364)
  Histidine biosynthesis, PRPP => histidine (M00026)
  Ornithine biosynthesis, glutamate => ornithine (M00028)
  Adenine ribonucleotide biosynthesis, IMP => ADP,ATP (M00049)
  Pyrimidine ribonucleotide biosynthesis, UMP => UDP/UTP,CDP/CTP (M00052)
  Deoxyribonucleotide biosynthesis, ADP/GDP/CDP/UDP => dATP/dGTP/dCTP/dUTP (M00053)
  Methionine salvage pathway (M00034)
  beta-Oxidation, acyl-CoA synthesis (M00086)
  C1-unit interconversion, prokaryotes (M00140)
  Formaldehyde assimilation, ribulose monophosphate pathway (M00345)
  Citrate cycle, first carbon oxidation, oxaloacetate => 2-oxoglutarate (M00010)
  Citrate cycle, second carbon oxidation, 2-oxoglutarate => oxaloacetate (M00011)
  Glycolysis, core module involving three-carbon compounds (M00002)
  Pentose phosphate pathway (Pentose phosphate cycle) (M00004)
  PRPP biosynthesis, ribose-5P => PRPP (M00005)
  Pentose phosphate pathway, oxidative phase, glucose-6P => ribulose-5P (M00006)
  Glycolysis (Embden-Meyerhof pathway), glucose => pyruvate (M00001)
  NAD biosynthesis, aspartate => quinolinate => NAD (M00115)
  Pantothenate biosynthesis, valine/L-aspartate => pantothenate (M00119)
  Lysine biosynthesis, acetyl-DAP pathway, aspartate => lysine (M00525)
  Pentose phosphate pathway, non-oxidative phase, fructose-6P => ribose-5P (M00007)
  Citrate cycle (TCA cycle, Krebs cycle) (M00009)
  Proline biosynthesis, glutamate => proline (M00015)
  Methionine biosynthesis, aspartate => homoserine => methionine (M00017)
  Threonine biosynthesis, aspartate => homoserine => threonine (M00018)
  Coenzyme A biosynthesis, pantothenate => CoA (M00120)
  Cobalamin biosynthesis, cobyrinate a,c-diamide => cobalamin (M00122)
  UDP-Glc biosynthesis, Glc => UDP-Glc (M00549)
  Galactose degradation, Leloir pathway, galactose => alpha-D-glucose-1P (M00632)
  Assimilatory nitrate reduction, nitrate => ammonia (M00531)
  UDP-Gal biosynthesis, Gal => UDP-Gal (M00554)
  Isoleucine biosynthesis, threonine => 2-oxobutanoate => isoleucine (M00570)
  Galacturonate degradation, bacteria, galacturonate => pyruvate + glyceraldehyde-3P (M00631)
  Phosphate acetyltransferase-acetate kinase pathway, acetyl-CoA => acetate (M00579)
  Pentose phosphate pathway, archaea, fructose-6P => ribose-5P (M00580)
  Leucine biosynthesis, 2-oxoisovalerate => 2-oxoisocaproate (M00432)
  Fatty acid biosynthesis, initiation (M00082)
  Fatty acid biosynthesis, elongation (M00083)
  Pyruvate oxidation, pyruvate => acetyl-CoA (M00307)
  Phosphatidylethanolamine (PE) biosynthesis, PA => PS => PE (M00093)
  Arginine biosynthesis, ornithine => arginine (M00844)
  Siroheme biosynthesis, glutamyl-tRNA => siroheme (M00846)
  dTDP-L-Rha biosynthesis, Glc-1P => dTDP-L-Rha (M00793)
  Glycogen biosynthesis, glucose-1P => glycogen/starch (M00854)
  Lipoic acid biosynthesis, plants and bacteria, octanoyl-ACP => dihydrolipoyl-E2/H (M00881)
  Pyrimidine deoxyribonucleotide biosynthesis, UDP => dTTP (M00938)
  Heme biosynthesis, bacteria, glutamyl-tRNA => coproporphyrin III => heme (M00926)
  UDP-GlcNAc biosynthesis, prokaryotes, Fru-6P => UDP-GlcNAc (M00909)
  Pyridoxal phosphate biosynthesis, R5P + glyceraldehyde-3P + glutamine => pyridoxal-P (M00916)
  Thiamine salvage pathway, HMP/HET => TMP (M00899)
  UDP-MurNAc biosynthesis, Fru-6P => UDP-MurNAc (M00995)
  GDP-L-Fuc biosynthesis, GDP-Man => GDP-L-Fuc (M01016)
  PreQ1 biosynthesis, GTP => 7-Aminomethyl-7-deazaguanine (M00988)
  dTDP-D-Fuc4NAc biosynthesis, Glc-1P => dTDP-D-Fuc4NAc (M01025)

Related pathways:
  Glycolysis / Gluconeogenesis; Citrate cycle (TCA cycle); Pentose phosphate pathway; Pentose and glucuronate interconversions; Fructose and mannose metabolism; Galactose metabolism; Ascorbate and aldarate metabolism; Fatty acid biosynthesis; Fatty acid degradation; Ubiquinone and other terpenoid-quinone biosynthesis; Oxidative phosphorylation; Arginine biosynthesis; Purine metabolism; Pyrimidine metabolism; Alanine, aspartate and glutamate metabolism; Glycine, serine and threonine metabolism; Monobactam biosynthesis; Cysteine and methionine metabolism; Valine, leucine and isoleucine degradation; Valine, leucine and isoleucine biosynthesis; Lysine biosynthesis; Lysine degradation; Arginine and proline metabolism; Carbapenem biosynthesis; Histidine metabolism; Tyrosine metabolism; Phenylalanine metabolism; Benzoate degradation; Tryptophan metabolism; Phenylalanine, tyrosine and tryptophan biosynthesis; beta-Alanine metabolism; Taurine and hypotaurine metabolism; Phosphonate and phosphinate metabolism; Selenocompound metabolism; Cyanoamino acid metabolism; D-Amino acid metabolism; Glutathione metabolism; Starch and sucrose metabolism; Other glycan degradation; Amino sugar and nucleotide sugar metabolism; Streptomycin biosynthesis; Polyketide sugar unit biosynthesis; Acarbose and validamycin biosynthesis; O-Antigen nucleotide sugar biosynthesis; O-Antigen repeat unit biosynthesis; Exopolysaccharide biosynthesis; Peptidoglycan biosynthesis; Teichoic acid biosynthesis; Glycerolipid metabolism; Inositol phosphate metabolism; Glycerophospholipid metabolism; Sphingolipid metabolism; Pyruvate metabolism; Xylene degradation; Chloroalkane and chloroalkene degradation; Naphthalene degradation; Aminobenzoate degradation; Glyoxylate and dicarboxylate metabolism; Nitrotoluene degradation; Propanoate metabolism; Styrene degradation; Butanoate metabolism; C5-Branched dibasic acid metabolism; One carbon pool by folate; Methane metabolism; Carbon fixation by Calvin cycle; Other carbon fixation pathways; Thiamine metabolism; Riboflavin metabolism; Vitamin B6 metabolism; Nicotinate and nicotinamide metabolism; Pantothenate and CoA biosynthesis; Biotin metabolism; Lipoic acid metabolism; Folate biosynthesis; Porphyrin metabolism; Terpenoid backbone biosynthesis; Nitrogen metabolism; Sulfur metabolism; Degradation of flavonoids; Biosynthesis of various other secondary metabolites; Biosynthesis of various antibiotics; Biosynthesis of various plant secondary metabolites
